Reactions with no subsystem in Arabidopsis thaliana (part 2 of 3)
Subsystem of Arabidopsis_CoreModel (ankueken/SCC), a genome-scale metabolic model of Arabidopsis thaliana. It holds 958 reactions.

325. Enzyme GPR 163 Import Export (Enzyme_GPR_163_Import_Export_rev)
   => Enzyme_GPR_163
   Genes: unknown gene

326. Enzyme_GPR_163_Import_Export
   Enzyme_GPR_163 =>
   Genes: unknown gene

327. Enzyme GPR 164 Import Export (Enzyme_GPR_164_Import_Export_rev)
   => Enzyme_GPR_164
   Genes: unknown gene

328. Enzyme_GPR_164_Import_Export
   Enzyme_GPR_164 =>
   Genes: unknown gene

329. Enzyme GPR 165 Import Export (Enzyme_GPR_165_Import_Export_rev)
   => Enzyme_GPR_165
   Genes: unknown gene

330. Enzyme_GPR_165_Import_Export
   Enzyme_GPR_165 =>
   Genes: unknown gene

331. Enzyme GPR 166 Import Export (Enzyme_GPR_166_Import_Export_rev)
   => Enzyme_GPR_166
   Genes: unknown gene

332. Enzyme_GPR_166_Import_Export
   Enzyme_GPR_166 =>
   Genes: unknown gene

333. Enzyme GPR 167 Import Export (Enzyme_GPR_167_Import_Export_rev)
   => Enzyme_GPR_167
   Genes: unknown gene

334. Enzyme_GPR_167_Import_Export
   Enzyme_GPR_167 =>
   Genes: unknown gene

335. Enzyme GPR 168 Import Export (Enzyme_GPR_168_Import_Export_rev)
   => Enzyme_GPR_168
   Genes: unknown gene

336. Enzyme_GPR_168_Import_Export
   Enzyme_GPR_168 =>
   Genes: unknown gene

337. Enzyme GPR 169 Import Export (Enzyme_GPR_169_Import_Export_rev)
   => Enzyme_GPR_169
   Genes: unknown gene

338. Enzyme_GPR_169_Import_Export
   Enzyme_GPR_169 =>
   Genes: unknown gene

339. Enzyme GPR 170 Import Export (Enzyme_GPR_170_Import_Export_rev)
   => Enzyme_GPR_170
   Genes: unknown gene

340. Enzyme_GPR_170_Import_Export
   Enzyme_GPR_170 =>
   Genes: unknown gene

341. Enzyme GPR 171 Import Export (Enzyme_GPR_171_Import_Export_rev)
   => Enzyme_GPR_171
   Genes: unknown gene

342. Enzyme_GPR_171_Import_Export
   Enzyme_GPR_171 =>
   Genes: unknown gene

343. Enzyme GPR 172 Import Export (Enzyme_GPR_172_Import_Export_rev)
   => Enzyme_GPR_172
   Genes: unknown gene

344. Enzyme_GPR_172_Import_Export
   Enzyme_GPR_172 =>
   Genes: unknown gene

345. Enzyme GPR 173 Import Export (Enzyme_GPR_173_Import_Export_rev)
   => Enzyme_GPR_173
   Genes: unknown gene

346. Enzyme_GPR_173_Import_Export
   Enzyme_GPR_173 =>
   Genes: unknown gene

347. Enzyme GPR 174 Import Export (Enzyme_GPR_174_Import_Export_rev)
   => Enzyme_GPR_174
   Genes: unknown gene

348. Enzyme_GPR_174_Import_Export
   Enzyme_GPR_174 =>
   Genes: unknown gene

349. Enzyme GPR 175 Import Export (Enzyme_GPR_175_Import_Export_rev)
   => Enzyme_GPR_175
   Genes: unknown gene

350. Enzyme_GPR_175_Import_Export
   Enzyme_GPR_175 =>
   Genes: unknown gene

351. Enzyme GPR 176 Import Export (Enzyme_GPR_176_Import_Export_rev)
   => Enzyme_GPR_176
   Genes: unknown gene

352. Enzyme_GPR_176_Import_Export
   Enzyme_GPR_176 =>
   Genes: unknown gene

353. Enzyme GPR 177 Import Export (Enzyme_GPR_177_Import_Export_rev)
   => Enzyme_GPR_177
   Genes: unknown gene

354. Enzyme_GPR_177_Import_Export
   Enzyme_GPR_177 =>
   Genes: unknown gene

355. Enzyme GPR 178 Import Export (Enzyme_GPR_178_Import_Export_rev)
   => Enzyme_GPR_178
   Genes: unknown gene

356. Enzyme_GPR_178_Import_Export
   Enzyme_GPR_178 =>
   Genes: unknown gene

357. Enzyme GPR 179 Import Export (Enzyme_GPR_179_Import_Export_rev)
   => Enzyme_GPR_179
   Genes: unknown gene

358. Enzyme_GPR_179_Import_Export
   Enzyme_GPR_179 =>
   Genes: unknown gene

359. Enzyme GPR 180 Import Export (Enzyme_GPR_180_Import_Export_rev)
   => Enzyme_GPR_180
   Genes: unknown gene

360. Enzyme_GPR_180_Import_Export
   Enzyme_GPR_180 =>
   Genes: unknown gene

361. Enzyme GPR 181 Import Export (Enzyme_GPR_181_Import_Export_rev)
   => Enzyme_GPR_181
   Genes: unknown gene

362. Enzyme_GPR_181_Import_Export
   Enzyme_GPR_181 =>
   Genes: unknown gene

363. Enzyme GPR 182 Import Export (Enzyme_GPR_182_Import_Export_rev)
   => Enzyme_GPR_182
   Genes: unknown gene

364. Enzyme_GPR_182_Import_Export
   Enzyme_GPR_182 =>
   Genes: unknown gene

365. Enzyme GPR 183 Import Export (Enzyme_GPR_183_Import_Export_rev)
   => Enzyme_GPR_183
   Genes: unknown gene

366. Enzyme_GPR_183_Import_Export
   Enzyme_GPR_183 =>
   Genes: unknown gene

367. Enzyme GPR 184 Import Export (Enzyme_GPR_184_Import_Export_rev)
   => Enzyme_GPR_184
   Genes: unknown gene

368. Enzyme_GPR_184_Import_Export
   Enzyme_GPR_184 =>
   Genes: unknown gene

369. Enzyme GPR 185 Import Export (Enzyme_GPR_185_Import_Export_rev)
   => Enzyme_GPR_185
   Genes: unknown gene

370. Enzyme_GPR_185_Import_Export
   Enzyme_GPR_185 =>
   Genes: unknown gene

371. Enzyme GPR 186 Import Export (Enzyme_GPR_186_Import_Export_rev)
   => Enzyme_GPR_186
   Genes: unknown gene

372. Enzyme_GPR_186_Import_Export
   Enzyme_GPR_186 =>
   Genes: unknown gene

373. Enzyme GPR 187 Import Export (Enzyme_GPR_187_Import_Export_rev)
   => Enzyme_GPR_187
   Genes: unknown gene

374. Enzyme_GPR_187_Import_Export
   Enzyme_GPR_187 =>
   Genes: unknown gene

375. Enzyme GPR 188 Import Export (Enzyme_GPR_188_Import_Export_rev)
   => Enzyme_GPR_188
   Genes: unknown gene

376. Enzyme_GPR_188_Import_Export
   Enzyme_GPR_188 =>
   Genes: unknown gene

377. Enzyme GPR 189 Import Export (Enzyme_GPR_189_Import_Export_rev)
   => Enzyme_GPR_189
   Genes: unknown gene

378. Enzyme_GPR_189_Import_Export
   Enzyme_GPR_189 =>
   Genes: unknown gene

379. Enzyme GPR 190 Import Export (Enzyme_GPR_190_Import_Export_rev)
   => Enzyme_GPR_190
   Genes: unknown gene

380. Enzyme_GPR_190_Import_Export
   Enzyme_GPR_190 =>
   Genes: unknown gene

381. Enzyme GPR 191 Import Export (Enzyme_GPR_191_Import_Export_rev)
   => Enzyme_GPR_191
   Genes: unknown gene

382. Enzyme_GPR_191_Import_Export
   Enzyme_GPR_191 =>
   Genes: unknown gene

383. Enzyme GPR 192 Import Export (Enzyme_GPR_192_Import_Export_rev)
   => Enzyme_GPR_192
   Genes: unknown gene

384. Enzyme_GPR_192_Import_Export
   Enzyme_GPR_192 =>
   Genes: unknown gene

385. Enzyme GPR 193 Import Export (Enzyme_GPR_193_Import_Export_rev)
   => Enzyme_GPR_193
   Genes: unknown gene

386. Enzyme_GPR_193_Import_Export
   Enzyme_GPR_193 =>
   Genes: unknown gene

387. Enzyme GPR 194 Import Export (Enzyme_GPR_194_Import_Export_rev)
   => Enzyme_GPR_194
   Genes: unknown gene

388. Enzyme_GPR_194_Import_Export
   Enzyme_GPR_194 =>
   Genes: unknown gene

389. Enzyme GPR 195 Import Export (Enzyme_GPR_195_Import_Export_rev)
   => Enzyme_GPR_195
   Genes: unknown gene

390. Enzyme_GPR_195_Import_Export
   Enzyme_GPR_195 =>
   Genes: unknown gene

391. Enzyme GPR 196 Import Export (Enzyme_GPR_196_Import_Export_rev)
   => Enzyme_GPR_196
   Genes: unknown gene

392. Enzyme_GPR_196_Import_Export
   Enzyme_GPR_196 =>
   Genes: unknown gene

393. Enzyme GPR 197 Import Export (Enzyme_GPR_197_Import_Export_rev)
   => Enzyme_GPR_197
   Genes: unknown gene

394. Enzyme_GPR_197_Import_Export
   Enzyme_GPR_197 =>
   Genes: unknown gene

395. Enzyme GPR 198 Import Export (Enzyme_GPR_198_Import_Export_rev)
   => Enzyme_GPR_198
   Genes: unknown gene

396. Enzyme_GPR_198_Import_Export
   Enzyme_GPR_198 =>
   Genes: unknown gene

397. Enzyme GPR 199 Import Export (Enzyme_GPR_199_Import_Export_rev)
   => Enzyme_GPR_199
   Genes: unknown gene

398. Enzyme_GPR_199_Import_Export
   Enzyme_GPR_199 =>
   Genes: unknown gene

399. Enzyme GPR 200 Import Export (Enzyme_GPR_200_Import_Export_rev)
   => Enzyme_GPR_200
   Genes: unknown gene

400. Enzyme_GPR_200_Import_Export
   Enzyme_GPR_200 =>
   Genes: unknown gene

401. Enzyme GPR 201 Import Export (Enzyme_GPR_201_Import_Export_rev)
   => Enzyme_GPR_201
   Genes: unknown gene

402. Enzyme_GPR_201_Import_Export
   Enzyme_GPR_201 =>
   Genes: unknown gene

403. Enzyme GPR 202 Import Export (Enzyme_GPR_202_Import_Export_rev)
   => Enzyme_GPR_202
   Genes: unknown gene

404. Enzyme_GPR_202_Import_Export
   Enzyme_GPR_202 =>
   Genes: unknown gene

405. Enzyme GPR 203 Import Export (Enzyme_GPR_203_Import_Export_rev)
   => Enzyme_GPR_203
   Genes: unknown gene

406. Enzyme_GPR_203_Import_Export
   Enzyme_GPR_203 =>
   Genes: unknown gene

407. Enzyme GPR 204 Import Export (Enzyme_GPR_204_Import_Export_rev)
   => Enzyme_GPR_204
   Genes: unknown gene

408. Enzyme_GPR_204_Import_Export
   Enzyme_GPR_204 =>
   Genes: unknown gene

409. Enzyme GPR 205 Import Export (Enzyme_GPR_205_Import_Export_rev)
   => Enzyme_GPR_205
   Genes: unknown gene

410. Enzyme_GPR_205_Import_Export
   Enzyme_GPR_205 =>
   Genes: unknown gene

411. Enzyme GPR 206 Import Export (Enzyme_GPR_206_Import_Export_rev)
   => Enzyme_GPR_206
   Genes: unknown gene

412. Enzyme_GPR_206_Import_Export
   Enzyme_GPR_206 =>
   Genes: unknown gene

413. Enzyme GPR 207 Import Export (Enzyme_GPR_207_Import_Export_rev)
   => Enzyme_GPR_207
   Genes: unknown gene

414. Enzyme_GPR_207_Import_Export
   Enzyme_GPR_207 =>
   Genes: unknown gene

415. Enzyme GPR 208 Import Export (Enzyme_GPR_208_Import_Export_rev)
   => Enzyme_GPR_208
   Genes: unknown gene

416. Enzyme_GPR_208_Import_Export
   Enzyme_GPR_208 =>
   Genes: unknown gene

417. Enzyme GPR 209 Import Export (Enzyme_GPR_209_Import_Export_rev)
   => Enzyme_GPR_209
   Genes: unknown gene

418. Enzyme_GPR_209_Import_Export
   Enzyme_GPR_209 =>
   Genes: unknown gene

419. Enzyme GPR 210 Import Export (Enzyme_GPR_210_Import_Export_rev)
   => Enzyme_GPR_210
   Genes: unknown gene

420. Enzyme_GPR_210_Import_Export
   Enzyme_GPR_210 =>
   Genes: unknown gene

421. Enzyme GPR 211 Import Export (Enzyme_GPR_211_Import_Export_rev)
   => Enzyme_GPR_211
   Genes: unknown gene

422. Enzyme_GPR_211_Import_Export
   Enzyme_GPR_211 =>
   Genes: unknown gene

423. Enzyme GPR 212 Import Export (Enzyme_GPR_212_Import_Export_rev)
   => Enzyme_GPR_212
   Genes: unknown gene

424. Enzyme_GPR_212_Import_Export
   Enzyme_GPR_212 =>
   Genes: unknown gene

425. Enzyme GPR 213 Import Export (Enzyme_GPR_213_Import_Export_rev)
   => Enzyme_GPR_213
   Genes: unknown gene

426. Enzyme_GPR_213_Import_Export
   Enzyme_GPR_213 =>
   Genes: unknown gene

427. Enzyme GPR 214 Import Export (Enzyme_GPR_214_Import_Export_rev)
   => Enzyme_GPR_214
   Genes: unknown gene

428. Enzyme_GPR_214_Import_Export
   Enzyme_GPR_214 =>
   Genes: unknown gene

429. Enzyme GPR 215 Import Export (Enzyme_GPR_215_Import_Export_rev)
   => Enzyme_GPR_215
   Genes: unknown gene

430. Enzyme_GPR_215_Import_Export
   Enzyme_GPR_215 =>
   Genes: unknown gene

431. Enzyme GPR 216 Import Export (Enzyme_GPR_216_Import_Export_rev)
   => Enzyme_GPR_216
   Genes: unknown gene

432. Enzyme_GPR_216_Import_Export
   Enzyme_GPR_216 =>
   Genes: unknown gene

433. Enzyme GPR 217 Import Export (Enzyme_GPR_217_Import_Export_rev)
   => Enzyme_GPR_217
   Genes: unknown gene

434. Enzyme_GPR_217_Import_Export
   Enzyme_GPR_217 =>
   Genes: unknown gene

435. Enzyme GPR 218 Import Export (Enzyme_GPR_218_Import_Export_rev)
   => Enzyme_GPR_218
   Genes: unknown gene

436. Enzyme_GPR_218_Import_Export
   Enzyme_GPR_218 =>
   Genes: unknown gene

437. Enzyme GPR 219 Import Export (Enzyme_GPR_219_Import_Export_rev)
   => Enzyme_GPR_219
   Genes: unknown gene

438. Enzyme_GPR_219_Import_Export
   Enzyme_GPR_219 =>
   Genes: unknown gene

439. Enzyme GPR 220 Import Export (Enzyme_GPR_220_Import_Export_rev)
   => Enzyme_GPR_220
   Genes: unknown gene

440. Enzyme_GPR_220_Import_Export
   Enzyme_GPR_220 =>
   Genes: unknown gene

441. Enzyme GPR 221 Import Export (Enzyme_GPR_221_Import_Export_rev)
   => Enzyme_GPR_221
   Genes: unknown gene

442. Enzyme_GPR_221_Import_Export
   Enzyme_GPR_221 =>
   Genes: unknown gene

443. Enzyme GPR 222 Import Export (Enzyme_GPR_222_Import_Export_rev)
   => Enzyme_GPR_222
   Genes: unknown gene

444. Enzyme_GPR_222_Import_Export
   Enzyme_GPR_222 =>
   Genes: unknown gene

445. Enzyme GPR 223 Import Export (Enzyme_GPR_223_Import_Export_rev)
   => Enzyme_GPR_223
   Genes: unknown gene

446. Enzyme_GPR_223_Import_Export
   Enzyme_GPR_223 =>
   Genes: unknown gene

447. Enzyme GPR 224 Import Export (Enzyme_GPR_224_Import_Export_rev)
   => Enzyme_GPR_224
   Genes: unknown gene

448. Enzyme_GPR_224_Import_Export
   Enzyme_GPR_224 =>
   Genes: unknown gene

449. Enzyme GPR 225 Import Export (Enzyme_GPR_225_Import_Export_rev)
   => Enzyme_GPR_225
   Genes: unknown gene

450. Enzyme_GPR_225_Import_Export
   Enzyme_GPR_225 =>
   Genes: unknown gene

451. Enzyme GPR 226 Import Export (Enzyme_GPR_226_Import_Export_rev)
   => Enzyme_GPR_226
   Genes: unknown gene

452. Enzyme_GPR_226_Import_Export
   Enzyme_GPR_226 =>
   Genes: unknown gene

453. Enzyme GPR 227 Import Export (Enzyme_GPR_227_Import_Export_rev)
   => Enzyme_GPR_227
   Genes: unknown gene

454. Enzyme_GPR_227_Import_Export
   Enzyme_GPR_227 =>
   Genes: unknown gene

455. Enzyme GPR 228 Import Export (Enzyme_GPR_228_Import_Export_rev)
   => Enzyme_GPR_228
   Genes: unknown gene

456. Enzyme_GPR_228_Import_Export
   Enzyme_GPR_228 =>
   Genes: unknown gene

457. Enzyme GPR 229 Import Export (Enzyme_GPR_229_Import_Export_rev)
   => Enzyme_GPR_229
   Genes: unknown gene

458. Enzyme_GPR_229_Import_Export
   Enzyme_GPR_229 =>
   Genes: unknown gene

459. Enzyme GPR 230 Import Export (Enzyme_GPR_230_Import_Export_rev)
   => Enzyme_GPR_230
   Genes: unknown gene

460. Enzyme_GPR_230_Import_Export
   Enzyme_GPR_230 =>
   Genes: unknown gene

461. Enzyme GPR 231 Import Export (Enzyme_GPR_231_Import_Export_rev)
   => Enzyme_GPR_231
   Genes: unknown gene

462. Enzyme_GPR_231_Import_Export
   Enzyme_GPR_231 =>
   Genes: unknown gene

463. Enzyme GPR 232 Import Export (Enzyme_GPR_232_Import_Export_rev)
   => Enzyme_GPR_232
   Genes: unknown gene

464. Enzyme_GPR_232_Import_Export
   Enzyme_GPR_232 =>
   Genes: unknown gene

465. Enzyme GPR 233 Import Export (Enzyme_GPR_233_Import_Export_rev)
   => Enzyme_GPR_233
   Genes: unknown gene

466. Enzyme_GPR_233_Import_Export
   Enzyme_GPR_233 =>
   Genes: unknown gene

467. Enzyme GPR 234 Import Export (Enzyme_GPR_234_Import_Export_rev)
   => Enzyme_GPR_234
   Genes: unknown gene

468. Enzyme_GPR_234_Import_Export
   Enzyme_GPR_234 =>
   Genes: unknown gene

469. Enzyme GPR 235 Import Export (Enzyme_GPR_235_Import_Export_rev)
   => Enzyme_GPR_235
   Genes: unknown gene

470. Enzyme_GPR_235_Import_Export
   Enzyme_GPR_235 =>
   Genes: unknown gene

471. Enzyme GPR 236 Import Export (Enzyme_GPR_236_Import_Export_rev)
   => Enzyme_GPR_236
   Genes: unknown gene

472. Enzyme_GPR_236_Import_Export
   Enzyme_GPR_236 =>
   Genes: unknown gene

473. Enzyme GPR 237 Import Export (Enzyme_GPR_237_Import_Export_rev)
   => Enzyme_GPR_237
   Genes: unknown gene

474. Enzyme_GPR_237_Import_Export
   Enzyme_GPR_237 =>
   Genes: unknown gene

475. Enzyme GPR 238 Import Export (Enzyme_GPR_238_Import_Export_rev)
   => Enzyme_GPR_238
   Genes: unknown gene

476. Enzyme_GPR_238_Import_Export
   Enzyme_GPR_238 =>
   Genes: unknown gene

477. Enzyme GPR 239 Import Export (Enzyme_GPR_239_Import_Export_rev)
   => Enzyme_GPR_239
   Genes: unknown gene

478. Enzyme_GPR_239_Import_Export
   Enzyme_GPR_239 =>
   Genes: unknown gene

479. Enzyme GPR 240 Import Export (Enzyme_GPR_240_Import_Export_rev)
   => Enzyme_GPR_240
   Genes: unknown gene

480. Enzyme_GPR_240_Import_Export
   Enzyme_GPR_240 =>
   Genes: unknown gene

481. Enzyme GPR 241 Import Export (Enzyme_GPR_241_Import_Export_rev)
   => Enzyme_GPR_241
   Genes: unknown gene

482. Enzyme_GPR_241_Import_Export
   Enzyme_GPR_241 =>
   Genes: unknown gene

483. Enzyme GPR 242 Import Export (Enzyme_GPR_242_Import_Export_rev)
   => Enzyme_GPR_242
   Genes: unknown gene

484. Enzyme_GPR_242_Import_Export
   Enzyme_GPR_242 =>
   Genes: unknown gene

485. Enzyme GPR 243 Import Export (Enzyme_GPR_243_Import_Export_rev)
   => Enzyme_GPR_243
   Genes: unknown gene

486. Enzyme_GPR_243_Import_Export
   Enzyme_GPR_243 =>
   Genes: unknown gene

487. Enzyme GPR 244 Import Export (Enzyme_GPR_244_Import_Export_rev)
   => Enzyme_GPR_244
   Genes: unknown gene

488. Enzyme_GPR_244_Import_Export
   Enzyme_GPR_244 =>
   Genes: unknown gene

489. Enzyme GPR 245 Import Export (Enzyme_GPR_245_Import_Export_rev)
   => Enzyme_GPR_245
   Genes: unknown gene

490. Enzyme_GPR_245_Import_Export
   Enzyme_GPR_245 =>
   Genes: unknown gene

491. Enzyme GPR 246 Import Export (Enzyme_GPR_246_Import_Export_rev)
   => Enzyme_GPR_246
   Genes: unknown gene

492. Enzyme_GPR_246_Import_Export
   Enzyme_GPR_246 =>
   Genes: unknown gene

493. Enzyme GPR 247 Import Export (Enzyme_GPR_247_Import_Export_rev)
   => Enzyme_GPR_247
   Genes: unknown gene

494. Enzyme_GPR_247_Import_Export
   Enzyme_GPR_247 =>
   Genes: unknown gene

495. Enzyme GPR 248 Import Export (Enzyme_GPR_248_Import_Export_rev)
   => Enzyme_GPR_248
   Genes: unknown gene

496. Enzyme_GPR_248_Import_Export
   Enzyme_GPR_248 =>
   Genes: unknown gene

497. Enzyme GPR 249 Import Export (Enzyme_GPR_249_Import_Export_rev)
   => Enzyme_GPR_249
   Genes: unknown gene

498. Enzyme_GPR_249_Import_Export
   Enzyme_GPR_249 =>
   Genes: unknown gene

499. Enzyme GPR 250 Import Export (Enzyme_GPR_250_Import_Export_rev)
   => Enzyme_GPR_250
   Genes: unknown gene

500. Enzyme_GPR_250_Import_Export
   Enzyme_GPR_250 =>
   Genes: unknown gene

501. Enzyme GPR 251 Import Export (Enzyme_GPR_251_Import_Export_rev)
   => Enzyme_GPR_251
   Genes: unknown gene

502. Enzyme_GPR_251_Import_Export
   Enzyme_GPR_251 =>
   Genes: unknown gene

503. Enzyme GPR 252 Import Export (Enzyme_GPR_252_Import_Export_rev)
   => Enzyme_GPR_252
   Genes: unknown gene

504. Enzyme_GPR_252_Import_Export
   Enzyme_GPR_252 =>
   Genes: unknown gene

505. Enzyme GPR 253 Import Export (Enzyme_GPR_253_Import_Export_rev)
   => Enzyme_GPR_253
   Genes: unknown gene

506. Enzyme_GPR_253_Import_Export
   Enzyme_GPR_253 =>
   Genes: unknown gene

507. Enzyme GPR 254 Import Export (Enzyme_GPR_254_Import_Export_rev)
   => Enzyme_GPR_254
   Genes: unknown gene

508. Enzyme_GPR_254_Import_Export
   Enzyme_GPR_254 =>
   Genes: unknown gene

509. Enzyme GPR 255 Import Export (Enzyme_GPR_255_Import_Export_rev)
   => Enzyme_GPR_255
   Genes: unknown gene

510. Enzyme_GPR_255_Import_Export
   Enzyme_GPR_255 =>
   Genes: unknown gene

511. Enzyme GPR 256 Import Export (Enzyme_GPR_256_Import_Export_rev)
   => Enzyme_GPR_256
   Genes: unknown gene

512. Enzyme_GPR_256_Import_Export
   Enzyme_GPR_256 =>
   Genes: unknown gene

513. Enzyme GPR 257 Import Export (Enzyme_GPR_257_Import_Export_rev)
   => Enzyme_GPR_257
   Genes: unknown gene

514. Enzyme_GPR_257_Import_Export
   Enzyme_GPR_257 =>
   Genes: unknown gene

515. Enzyme GPR 258 Import Export (Enzyme_GPR_258_Import_Export_rev)
   => Enzyme_GPR_258
   Genes: unknown gene

516. Enzyme_GPR_258_Import_Export
   Enzyme_GPR_258 =>
   Genes: unknown gene

517. Enzyme GPR 259 Import Export (Enzyme_GPR_259_Import_Export_rev)
   => Enzyme_GPR_259
   Genes: unknown gene

518. Enzyme_GPR_259_Import_Export
   Enzyme_GPR_259 =>
   Genes: unknown gene

519. Enzyme GPR 260 Import Export (Enzyme_GPR_260_Import_Export_rev)
   => Enzyme_GPR_260
   Genes: unknown gene

520. Enzyme_GPR_260_Import_Export
   Enzyme_GPR_260 =>
   Genes: unknown gene

521. Enzyme GPR 261 Import Export (Enzyme_GPR_261_Import_Export_rev)
   => Enzyme_GPR_261
   Genes: unknown gene

522. Enzyme_GPR_261_Import_Export
   Enzyme_GPR_261 =>
   Genes: unknown gene

523. Enzyme GPR 262 Import Export (Enzyme_GPR_262_Import_Export_rev)
   => Enzyme_GPR_262
   Genes: unknown gene

524. Enzyme_GPR_262_Import_Export
   Enzyme_GPR_262 =>
   Genes: unknown gene

525. Enzyme GPR 263 Import Export (Enzyme_GPR_263_Import_Export_rev)
   => Enzyme_GPR_263
   Genes: unknown gene

526. Enzyme_GPR_263_Import_Export
   Enzyme_GPR_263 =>
   Genes: unknown gene

527. Enzyme GPR 264 Import Export (Enzyme_GPR_264_Import_Export_rev)
   => Enzyme_GPR_264
   Genes: unknown gene

528. Enzyme_GPR_264_Import_Export
   Enzyme_GPR_264 =>
   Genes: unknown gene

529. Enzyme GPR 265 Import Export (Enzyme_GPR_265_Import_Export_rev)
   => Enzyme_GPR_265
   Genes: unknown gene

530. Enzyme_GPR_265_Import_Export
   Enzyme_GPR_265 =>
   Genes: unknown gene

531. Enzyme GPR 266 Import Export (Enzyme_GPR_266_Import_Export_rev)
   => Enzyme_GPR_266
   Genes: unknown gene

532. Enzyme_GPR_266_Import_Export
   Enzyme_GPR_266 =>
   Genes: unknown gene

533. Enzyme GPR 267 Import Export (Enzyme_GPR_267_Import_Export_rev)
   => Enzyme_GPR_267
   Genes: unknown gene

534. Enzyme_GPR_267_Import_Export
   Enzyme_GPR_267 =>
   Genes: unknown gene

535. Enzyme GPR 268 Import Export (Enzyme_GPR_268_Import_Export_rev)
   => Enzyme_GPR_268
   Genes: unknown gene

536. Enzyme_GPR_268_Import_Export
   Enzyme_GPR_268 =>
   Genes: unknown gene

537. Enzyme GPR 269 Import Export (Enzyme_GPR_269_Import_Export_rev)
   => Enzyme_GPR_269
   Genes: unknown gene

538. Enzyme_GPR_269_Import_Export
   Enzyme_GPR_269 =>
   Genes: unknown gene

539. Enzyme GPR 270 Import Export (Enzyme_GPR_270_Import_Export_rev)
   => Enzyme_GPR_270
   Genes: unknown gene

540. Enzyme_GPR_270_Import_Export
   Enzyme_GPR_270 =>
   Genes: unknown gene

541. Enzyme GPR 271 Import Export (Enzyme_GPR_271_Import_Export_rev)
   => Enzyme_GPR_271
   Genes: unknown gene

542. Enzyme_GPR_271_Import_Export
   Enzyme_GPR_271 =>
   Genes: unknown gene

543. Enzyme GPR 272 Import Export (Enzyme_GPR_272_Import_Export_rev)
   => Enzyme_GPR_272
   Genes: unknown gene

544. Enzyme_GPR_272_Import_Export
   Enzyme_GPR_272 =>
   Genes: unknown gene

545. Enzyme GPR 273 Import Export (Enzyme_GPR_273_Import_Export_rev)
   => Enzyme_GPR_273
   Genes: unknown gene

546. Enzyme_GPR_273_Import_Export
   Enzyme_GPR_273 =>
   Genes: unknown gene

547. Enzyme GPR 274 Import Export (Enzyme_GPR_274_Import_Export_rev)
   => Enzyme_GPR_274
   Genes: unknown gene

548. Enzyme_GPR_274_Import_Export
   Enzyme_GPR_274 =>
   Genes: unknown gene

549. Enzyme GPR 275 Import Export (Enzyme_GPR_275_Import_Export_rev)
   => Enzyme_GPR_275
   Genes: unknown gene

550. Enzyme_GPR_275_Import_Export
   Enzyme_GPR_275 =>
   Genes: unknown gene

551. Enzyme GPR 276 Import Export (Enzyme_GPR_276_Import_Export_rev)
   => Enzyme_GPR_276
   Genes: unknown gene

552. Enzyme_GPR_276_Import_Export
   Enzyme_GPR_276 =>
   Genes: unknown gene

553. Enzyme GPR 277 Import Export (Enzyme_GPR_277_Import_Export_rev)
   => Enzyme_GPR_277
   Genes: unknown gene

554. Enzyme_GPR_277_Import_Export
   Enzyme_GPR_277 =>
   Genes: unknown gene

555. Enzyme GPR 278 Import Export (Enzyme_GPR_278_Import_Export_rev)
   => Enzyme_GPR_278
   Genes: unknown gene

556. Enzyme_GPR_278_Import_Export
   Enzyme_GPR_278 =>
   Genes: unknown gene

557. Enzyme GPR 279 Import Export (Enzyme_GPR_279_Import_Export_rev)
   => Enzyme_GPR_279
   Genes: unknown gene

558. Enzyme_GPR_279_Import_Export
   Enzyme_GPR_279 =>
   Genes: unknown gene

559. Enzyme GPR 280 Import Export (Enzyme_GPR_280_Import_Export_rev)
   => Enzyme_GPR_280
   Genes: unknown gene

560. Enzyme_GPR_280_Import_Export
   Enzyme_GPR_280 =>
   Genes: unknown gene

561. Enzyme GPR 281 Import Export (Enzyme_GPR_281_Import_Export_rev)
   => Enzyme_GPR_281
   Genes: unknown gene

562. Enzyme_GPR_281_Import_Export
   Enzyme_GPR_281 =>
   Genes: unknown gene

563. Enzyme GPR 282 Import Export (Enzyme_GPR_282_Import_Export_rev)
   => Enzyme_GPR_282
   Genes: unknown gene

564. Enzyme_GPR_282_Import_Export
   Enzyme_GPR_282 =>
   Genes: unknown gene

565. Enzyme GPR 283 Import Export (Enzyme_GPR_283_Import_Export_rev)
   => Enzyme_GPR_283
   Genes: unknown gene

566. Enzyme_GPR_283_Import_Export
   Enzyme_GPR_283 =>
   Genes: unknown gene

567. Enzyme GPR 284 Import Export (Enzyme_GPR_284_Import_Export_rev)
   => Enzyme_GPR_284
   Genes: unknown gene

568. Enzyme_GPR_284_Import_Export
   Enzyme_GPR_284 =>
   Genes: unknown gene

569. Enzyme GPR 285 Import Export (Enzyme_GPR_285_Import_Export_rev)
   => Enzyme_GPR_285
   Genes: unknown gene

570. Enzyme_GPR_285_Import_Export
   Enzyme_GPR_285 =>
   Genes: unknown gene

571. Enzyme GPR 286 Import Export (Enzyme_GPR_286_Import_Export_rev)
   => Enzyme_GPR_286
   Genes: unknown gene

572. Enzyme_GPR_286_Import_Export
   Enzyme_GPR_286 =>
   Genes: unknown gene

573. Enzyme GPR 287 Import Export (Enzyme_GPR_287_Import_Export_rev)
   => Enzyme_GPR_287
   Genes: unknown gene

574. Enzyme_GPR_287_Import_Export
   Enzyme_GPR_287 =>
   Genes: unknown gene

575. Enzyme GPR 288 Import Export (Enzyme_GPR_288_Import_Export_rev)
   => Enzyme_GPR_288
   Genes: unknown gene

576. Enzyme_GPR_288_Import_Export
   Enzyme_GPR_288 =>
   Genes: unknown gene

577. Enzyme GPR 289 Import Export (Enzyme_GPR_289_Import_Export_rev)
   => Enzyme_GPR_289
   Genes: unknown gene

578. Enzyme_GPR_289_Import_Export
   Enzyme_GPR_289 =>
   Genes: unknown gene

579. Enzyme GPR 290 Import Export (Enzyme_GPR_290_Import_Export_rev)
   => Enzyme_GPR_290
   Genes: unknown gene

580. Enzyme_GPR_290_Import_Export
   Enzyme_GPR_290 =>
   Genes: unknown gene

581. Enzyme GPR 291 Import Export (Enzyme_GPR_291_Import_Export_rev)
   => Enzyme_GPR_291
   Genes: unknown gene

582. Enzyme_GPR_291_Import_Export
   Enzyme_GPR_291 =>
   Genes: unknown gene

583. Enzyme GPR 292 Import Export (Enzyme_GPR_292_Import_Export_rev)
   => Enzyme_GPR_292
   Genes: unknown gene

584. Enzyme_GPR_292_Import_Export
   Enzyme_GPR_292 =>
   Genes: unknown gene

585. Enzyme GPR 293 Import Export (Enzyme_GPR_293_Import_Export_rev)
   => Enzyme_GPR_293
   Genes: unknown gene

586. Enzyme_GPR_293_Import_Export
   Enzyme_GPR_293 =>
   Genes: unknown gene

587. Enzyme GPR 294 Import Export (Enzyme_GPR_294_Import_Export_rev)
   => Enzyme_GPR_294
   Genes: unknown gene

588. Enzyme_GPR_294_Import_Export
   Enzyme_GPR_294 =>
   Genes: unknown gene

589. Enzyme GPR 295 Import Export (Enzyme_GPR_295_Import_Export_rev)
   => Enzyme_GPR_295
   Genes: unknown gene

590. Enzyme_GPR_295_Import_Export
   Enzyme_GPR_295 =>
   Genes: unknown gene

591. Enzyme GPR 296 Import Export (Enzyme_GPR_296_Import_Export_rev)
   => Enzyme_GPR_296
   Genes: unknown gene

592. Enzyme_GPR_296_Import_Export
   Enzyme_GPR_296 =>
   Genes: unknown gene

593. Enzyme GPR 297 Import Export (Enzyme_GPR_297_Import_Export_rev)
   => Enzyme_GPR_297
   Genes: unknown gene

594. Enzyme_GPR_297_Import_Export
   Enzyme_GPR_297 =>
   Genes: unknown gene

595. Enzyme GPR 298 Import Export (Enzyme_GPR_298_Import_Export_rev)
   => Enzyme_GPR_298
   Genes: unknown gene

596. Enzyme_GPR_298_Import_Export
   Enzyme_GPR_298 =>
   Genes: unknown gene

597. Enzyme GPR 299 Import Export (Enzyme_GPR_299_Import_Export_rev)
   => Enzyme_GPR_299
   Genes: unknown gene

598. Enzyme_GPR_299_Import_Export
   Enzyme_GPR_299 =>
   Genes: unknown gene

599. Enzyme GPR 300 Import Export (Enzyme_GPR_300_Import_Export_rev)
   => Enzyme_GPR_300
   Genes: unknown gene

600. Enzyme_GPR_300_Import_Export
   Enzyme_GPR_300 =>
   Genes: unknown gene

601. Enzyme GPR 301 Import Export (Enzyme_GPR_301_Import_Export_rev)
   => Enzyme_GPR_301
   Genes: unknown gene

602. Enzyme_GPR_301_Import_Export
   Enzyme_GPR_301 =>
   Genes: unknown gene

603. Enzyme GPR 302 Import Export (Enzyme_GPR_302_Import_Export_rev)
   => Enzyme_GPR_302
   Genes: unknown gene

604. Enzyme_GPR_302_Import_Export
   Enzyme_GPR_302 =>
   Genes: unknown gene

605. Enzyme GPR 303 Import Export (Enzyme_GPR_303_Import_Export_rev)
   => Enzyme_GPR_303
   Genes: unknown gene

606. Enzyme_GPR_303_Import_Export
   Enzyme_GPR_303 =>
   Genes: unknown gene

607. Enzyme GPR 304 Import Export (Enzyme_GPR_304_Import_Export_rev)
   => Enzyme_GPR_304
   Genes: unknown gene

608. Enzyme_GPR_304_Import_Export
   Enzyme_GPR_304 =>
   Genes: unknown gene

609. Enzyme GPR 305 Import Export (Enzyme_GPR_305_Import_Export_rev)
   => Enzyme_GPR_305
   Genes: unknown gene

610. Enzyme_GPR_305_Import_Export
   Enzyme_GPR_305 =>
   Genes: unknown gene

611. Enzyme GPR 306 Import Export (Enzyme_GPR_306_Import_Export_rev)
   => Enzyme_GPR_306
   Genes: unknown gene

612. Enzyme_GPR_306_Import_Export
   Enzyme_GPR_306 =>
   Genes: unknown gene

613. Enzyme GPR 307 Import Export (Enzyme_GPR_307_Import_Export_rev)
   => Enzyme_GPR_307
   Genes: unknown gene

614. Enzyme_GPR_307_Import_Export
   Enzyme_GPR_307 =>
   Genes: unknown gene

615. Enzyme GPR 308 Import Export (Enzyme_GPR_308_Import_Export_rev)
   => Enzyme_GPR_308
   Genes: unknown gene

616. Enzyme_GPR_308_Import_Export
   Enzyme_GPR_308 =>
   Genes: unknown gene

617. Enzyme GPR 309 Import Export (Enzyme_GPR_309_Import_Export_rev)
   => Enzyme_GPR_309
   Genes: unknown gene

618. Enzyme_GPR_309_Import_Export
   Enzyme_GPR_309 =>
   Genes: unknown gene

619. Enzyme GPR 310 Import Export (Enzyme_GPR_310_Import_Export_rev)
   => Enzyme_GPR_310
   Genes: unknown gene

620. Enzyme_GPR_310_Import_Export
   Enzyme_GPR_310 =>
   Genes: unknown gene

621. Enzyme GPR 311 Import Export (Enzyme_GPR_311_Import_Export_rev)
   => Enzyme_GPR_311
   Genes: unknown gene

622. Enzyme_GPR_311_Import_Export
   Enzyme_GPR_311 =>
   Genes: unknown gene

623. Enzyme GPR 312 Import Export (Enzyme_GPR_312_Import_Export_rev)
   => Enzyme_GPR_312
   Genes: unknown gene

624. Enzyme_GPR_312_Import_Export
   Enzyme_GPR_312 =>
   Genes: unknown gene

625. Enzyme GPR 313 Import Export (Enzyme_GPR_313_Import_Export_rev)
   => Enzyme_GPR_313
   Genes: unknown gene

626. Enzyme_GPR_313_Import_Export
   Enzyme_GPR_313 =>
   Genes: unknown gene

627. Enzyme GPR 314 Import Export (Enzyme_GPR_314_Import_Export_rev)
   => Enzyme_GPR_314
   Genes: unknown gene

628. Enzyme_GPR_314_Import_Export
   Enzyme_GPR_314 =>
   Genes: unknown gene

629. Enzyme GPR 315 Import Export (Enzyme_GPR_315_Import_Export_rev)
   => Enzyme_GPR_315
   Genes: unknown gene

630. Enzyme_GPR_315_Import_Export
   Enzyme_GPR_315 =>
   Genes: unknown gene

631. Enzyme GPR 316 Import Export (Enzyme_GPR_316_Import_Export_rev)
   => Enzyme_GPR_316
   Genes: unknown gene

632. Enzyme_GPR_316_Import_Export
   Enzyme_GPR_316 =>
   Genes: unknown gene

633. Enzyme GPR 317 Import Export (Enzyme_GPR_317_Import_Export_rev)
   => Enzyme_GPR_317
   Genes: unknown gene

634. Enzyme_GPR_317_Import_Export
   Enzyme_GPR_317 =>
   Genes: unknown gene

635. Enzyme GPR 318 Import Export (Enzyme_GPR_318_Import_Export_rev)
   => Enzyme_GPR_318
   Genes: unknown gene

636. Enzyme_GPR_318_Import_Export
   Enzyme_GPR_318 =>
   Genes: unknown gene

637. Enzyme GPR 319 Import Export (Enzyme_GPR_319_Import_Export_rev)
   => Enzyme_GPR_319
   Genes: unknown gene

638. Enzyme_GPR_319_Import_Export
   Enzyme_GPR_319 =>
   Genes: unknown gene

639. Enzyme GPR 320 Import Export (Enzyme_GPR_320_Import_Export_rev)
   => Enzyme_GPR_320
   Genes: unknown gene

640. Enzyme_GPR_320_Import_Export
   Enzyme_GPR_320 =>
   Genes: unknown gene

641. Enzyme GPR 321 Import Export (Enzyme_GPR_321_Import_Export_rev)
   => Enzyme_GPR_321
   Genes: unknown gene